A KEGG organism pathway
Organism: Condylostylus longicornis (Eukaryotes > Animals > Insects > Diptera)
Genes are placed on KEGG's reference pathway by orthology. The organism may not use every step.

Reaction sequence 1
Step 1: Glycerone phosphate <=> D-Glyceraldehyde 3-phosphate. D-Glyceraldehyde 3-phosphate <=> Glycerone phosphate (R01015, EC 5.3.1.1). Catalysed by triosephosphate isomerase (TIM): Tpi (129608904).
Step 2: D-Glyceraldehyde 3-phosphate <=> 3-Phospho-D-glyceroyl phosphate. D-Glyceraldehyde 3-phosphate + Orthophosphate + NAD+ <=> 3-Phospho-D-glyceroyl phosphate + NADH + H+ (R01061, EC 1.2.1.12). Catalysed by glyceraldehyde 3-phosphate dehydrogenase (phosphorylating): 129608549.
Step 3: 3-Phospho-D-glyceroyl phosphate <=> 3-Phospho-D-glycerate. ATP + 3-Phospho-D-glycerate <=> ADP + 3-Phospho-D-glyceroyl phosphate (R01512, EC 2.7.2.3). Catalysed by phosphoglycerate kinase: Pgk (129614852).
Step 4: 3-Phospho-D-glycerate <=> 2-Phospho-D-glycerate. 2-Phospho-D-glycerate <=> 3-Phospho-D-glycerate (R01518, EC 5.4.2.11). Catalysed by 2,3-bisphosphoglycerate-dependent phosphoglycerate mutase: 129607119, 129611897.
Step 5: 2-Phospho-D-glycerate <=> Phosphoenolpyruvate. 2-Phospho-D-glycerate <=> Phosphoenolpyruvate + H2O (R00658, EC 4.2.1.11). Catalysed by enolase 1/2/3: Eno (129619342).
Step 6: Phosphoenolpyruvate => Pyruvate. ATP + Pyruvate <=> ADP + Phosphoenolpyruvate (R00200, EC 2.7.1.40). Catalysed by pyruvate kinase: 129614438, 129618104.

Reaction sequence 2
Step 1: D-Fructose 6-phosphate + D-Glyceraldehyde 3-phosphate <=> D-Erythrose 4-phosphate + D-Xylulose 5-phosphate (R01067, EC 2.2.1.1). Catalysed by transketolase: 129614025, 129618108.
Step 2: D-Erythrose 4-phosphate + D-Fructose 6-phosphate <=> Sedoheptulose 7-phosphate + D-Glyceraldehyde 3-phosphate. Sedoheptulose 7-phosphate + D-Glyceraldehyde 3-phosphate <=> D-Erythrose 4-phosphate + D-Fructose 6-phosphate (R08575, EC 2.2.1.2). Catalysed by transaldolase: Taldo (129614196).
Step 3: Sedoheptulose 7-phosphate + D-Glyceraldehyde 3-phosphate <=> D-Ribose 5-phosphate + D-Xylulose 5-phosphate (R01641, EC 2.2.1.1). Catalysed by transketolase: 129614025, 129618108.
Step 4: D-Xylulose 5-phosphate <=> D-Ribulose 5-phosphate. D-Ribulose 5-phosphate <=> D-Xylulose 5-phosphate (R01529, EC 5.1.3.1). Catalysed by ribulose-phosphate 3-epimerase: Rpe (129609958).
Step 5: D-Ribulose 5-phosphate <=> D-Ribose 5-phosphate. D-Ribose 5-phosphate <=> D-Ribulose 5-phosphate (R01056, EC 5.3.1.6). Catalysed by ribose 5-phosphate isomerase A: Rpi (129613390).

Reaction sequence 3
Step 1: Oxaloacetate + Acetyl-CoA => Citrate. Citrate + CoA <=> Acetyl-CoA + H2O + Oxaloacetate (R00351, EC 2.3.3.1). Catalysed by citrate synthase: kdn (129617794).
Step 2: Citrate => Isocitrate. Citrate <=> cis-Aconitate + H2O (R01325, EC 4.2.1.3). Catalysed by aconitate hydratase: Irp-1B (129613752), 129615017. Then: Isocitrate <=> cis-Aconitate + H2O (R01900, EC 4.2.1.3). Catalysed by aconitate hydratase: Irp-1B, 129615017. Alternatively: Citrate <=> Isocitrate (R01324, EC 4.2.1.3). Catalysed by aconitate hydratase: Irp-1B, 129615017.
Step 3: Isocitrate => 2-Oxoglutarate. Isocitrate + NADP+ <=> Oxalosuccinate + NADPH + H+ (R01899, EC 1.1.1.42). Catalysed by isocitrate dehydrogenase: 129609895, Idh (129612510). Then: Oxalosuccinate <=> 2-Oxoglutarate + CO2 (R00268, EC 1.1.1.42). Catalysed by isocitrate dehydrogenase: 129609895, Idh. Alternatively: Isocitrate + NADP+ <=> 2-Oxoglutarate + CO2 + NADPH + H+ (R00267, EC 1.1.1.42). Catalysed by isocitrate dehydrogenase: 129609895, Idh. Alternatively: Isocitrate + NAD+ <=> 2-Oxoglutarate + CO2 + NADH + H+ (R00709, EC 1.1.1.41). Catalysed by isocitrate dehydrogenase (NAD+): Idh3a (129607659), Idh3b (129608808), Idh3g (129610517).

Reaction sequence 4
Step 1: 3-Phospho-D-glycerate <=> 3-Phosphonooxypyruvate. 3-Phospho-D-glycerate + NAD+ <=> 3-Phosphonooxypyruvate + NADH + H+ (R01513, EC 1.1.1.95). Catalysed by D-3-phosphoglycerate dehydrogenase / 2-oxoglutarate reductase: 129611032.
Step 2: 3-Phosphonooxypyruvate <=> O-Phospho-L-serine. O-Phospho-L-serine + 2-Oxoglutarate <=> 3-Phosphonooxypyruvate + L-Glutamate (R04173, EC 2.6.1.52). Catalysed by phosphoserine aminotransferase: 129611785.
Step 3: O-Phospho-L-serine => L-Serine. O-Phospho-L-serine + H2O <=> L-Serine + Orthophosphate (R00582, EC 3.1.3.3). Catalysed by phosphoserine phosphatase: aay (129606683).

Reaction sequence 5
Step 1: L-Glutamate => L-Glutamyl 5-phosphate. ATP + L-Glutamate <=> ADP + L-Glutamyl 5-phosphate (R00239, EC 2.7.2.11). Catalysed by delta-1-pyrroline-5-carboxylate synthetase: P5CS (129610129).
Step 2: L-Glutamyl 5-phosphate => L-Glutamate 5-semialdehyde. L-Glutamate 5-semialdehyde + Orthophosphate + NADP+ <=> L-Glutamyl 5-phosphate + NADPH + H+ (R03313, EC 1.2.1.41). Catalysed by delta-1-pyrroline-5-carboxylate synthetase: P5CS.
Step 3: L-Glutamate 5-semialdehyde => (S)-1-Pyrroline-5-carboxylate. L-Glutamate 5-semialdehyde <=> (S)-1-Pyrroline-5-carboxylate + H2O (R03314). Non-enzymatic.
Step 4: (S)-1-Pyrroline-5-carboxylate => L-Proline. L-Proline + NADP+ <=> (S)-1-Pyrroline-5-carboxylate + NADPH + H+ (R01251, EC 1.5.1.2). Catalysed by pyrroline-5-carboxylate reductase: P5cr (129607991), P5cr-2 (129608815).

Reaction sequence 6
Step 1: L-Serine + L-Homocysteine => L-Cystathionine. L-Serine + L-Homocysteine <=> L-Cystathionine + H2O (R01290, EC 4.2.1.22). Catalysed by cystathionine beta-synthase: 129613165.
Step 2: L-Cystathionine => L-Cysteine. L-Cystathionine + H2O <=> L-Cysteine + Ammonia + 2-Oxobutanoate (R01001, EC 4.4.1.1). Catalysed by cystathionine gamma-lyase: Cth (129613151).

Reaction sequence 7 (genes listed for only part of it)
Step 1: Ammonia => Carbamoyl phosphate. Reaction R00149. No gene is listed for this step.
Step 2: Carbamoyl phosphate + L-Ornithine => L-Citrulline. Reaction R01398. No gene is listed for this step.
Step 3: L-Citrulline + L-Aspartate => N-(L-Arginino)succinate. ATP + L-Citrulline + L-Aspartate <=> AMP + Diphosphate + N-(L-Arginino)succinate (R01954, EC 6.3.4.5). Catalysed by argininosuccinate synthase: Ass (129614182).
Step 4: N-(L-Arginino)succinate => L-Arginine + Fumarate. N-(L-Arginino)succinate <=> Fumarate + L-Arginine (R01086, EC 4.3.2.1). Catalysed by argininosuccinate lyase: Argl (129609443).
Step 5: L-Arginine => L-Ornithine + Urea. L-Arginine + H2O <=> L-Ornithine + Urea (R00551, EC 3.5.3.1). Catalysed by arginase: arg (129607766).

Reaction sequence 8 (genes listed for only part of it)
Step 1: D-Ribulose 5-phosphate + Formaldehyde <=> D-arabino-Hex-3-ulose 6-phosphate. Reaction R05338. No gene is listed for this step.
Step 2: D-arabino-Hex-3-ulose 6-phosphate <=> D-Fructose 6-phosphate. Reaction R05339. No gene is listed for this step.
Step 3: D-Fructose 6-phosphate <=> D-Fructose 1,6-bisphosphate. ATP + D-Fructose 6-phosphate <=> ADP + D-Fructose 1,6-bisphosphate (R00756, EC 2.7.1.11). Catalysed by 6-phosphofructokinase 1: Pfk (129611251).
Step 4: D-Fructose 1,6-bisphosphate <=> D-Glyceraldehyde 3-phosphate. D-Fructose 1,6-bisphosphate <=> Glycerone phosphate + D-Glyceraldehyde 3-phosphate (R01068, EC 4.1.2.13). Catalysed by fructose-bisphosphate aldolase, class I: 129613052, 129617416; fructose-bisphosphate aldolase, class II: 129617041.

Further reactions
3-Methyl-2-oxobutanoic acid <=> L-Valine. L-Valine + 2-Oxoglutarate <=> 3-Methyl-2-oxobutanoic acid + L-Glutamate (R01214, EC 2.6.1.42). Catalysed by branched-chain amino acid aminotransferase: Bcat (129618708).
(S)-3-Methyl-2-oxopentanoic acid <=> L-Isoleucine. L-Isoleucine + 2-Oxoglutarate <=> (S)-3-Methyl-2-oxopentanoic acid + L-Glutamate (R02199, EC 2.6.1.42). Catalysed by branched-chain amino acid aminotransferase: Bcat.
(2S,4S)-4-Hydroxy-2,3,4,5-tetrahydrodipicolinate => 2,3,4,5-Tetrahydrodipicolinate. 2,3,4,5-Tetrahydrodipicolinate + NAD+ + H2O <=> (2S,4S)-4-Hydroxy-2,3,4,5-tetrahydrodipicolinate + NADH + H+ (R04198, EC 1.17.1.8). Catalysed by 4-hydroxy-tetrahydrodipicolinate reductase: 129617519.
(2S,4S)-4-Hydroxy-2,3,4,5-tetrahydrodipicolinate => 2,3,4,5-Tetrahydrodipicolinate. 2,3,4,5-Tetrahydrodipicolinate + NADP+ + H2O <=> (2S,4S)-4-Hydroxy-2,3,4,5-tetrahydrodipicolinate + NADPH + H+ (R04199, EC 1.17.1.8). Catalysed by 4-hydroxy-tetrahydrodipicolinate reductase: 129617519.
L-Homocysteine => L-Methionine. 5-Methyltetrahydropteroyltri-L-glutamate + L-Homocysteine <=> Tetrahydropteroyltri-L-glutamate + L-Methionine (R04405, EC 2.1.1.14). Catalysed by 5-methyltetrahydropteroyltriglutamate--homocysteine methyltransferase: 129617535.
2,3,4,5-Tetrahydrodipicolinate => LL-2,6-Diaminoheptanedioate. LL-2,6-Diaminoheptanedioate + 2-Oxoglutarate <=> 2,3,4,5-Tetrahydrodipicolinate + L-Glutamate + H2O (R07613, EC 2.6.1.83). Catalysed by LL-diaminopimelate aminotransferase: 129617413.
L-Threonine => 2-Oxobutanoate. L-Threonine <=> 2-Oxobutanoate + Ammonia (R00996, EC 4.3.1.19). Catalysed by threonine dehydratase: 129611760.
L-Methionine => S-Adenosyl-L-methionine. Orthophosphate + Diphosphate + S-Adenosyl-L-methionine <=> ATP + L-Methionine + H2O (R00177, EC 2.5.1.6). Catalysed by S-adenosylmethionine synthetase: Sam-S (129618532).
Indoleglycerol phosphate => L-Tryptophan. L-Serine + Indoleglycerol phosphate <=> L-Tryptophan + D-Glyceraldehyde 3-phosphate + H2O (R02722, EC 4.2.1.20). Catalysed by tryptophan synthase: 129618272.
N-Acetylornithine => L-Ornithine. N-Acetylornithine + H2O <=> Acetate + L-Ornithine (R00669, EC 3.5.1.14). Catalysed by aminoacylase: 129618702.
D-erythro-3-Methylmalate => 2-Oxobutanoate. 2-Oxobutanoate + CO2 + NADH + H+ <=> D-erythro-3-Methylmalate + NAD+ (R00994, EC 1.1.1.85). Catalysed by 3-isopropylmalate dehydrogenase: 129617604.
Phenylpyruvate => L-Phenylalanine. L-Phenylalanine + 2-Oxoglutarate <=> Phenylpyruvate + L-Glutamate (R00694, EC 2.6.1.1). Catalysed by aspartate aminotransferase, cytoplasmic: Got1 (129608985); aspartate aminotransferase, mitochondrial: Got2 (129606532).
3-(4-Hydroxyphenyl)pyruvate => L-Tyrosine. L-Tyrosine + 2-Oxoglutarate <=> 3-(4-Hydroxyphenyl)pyruvate + L-Glutamate (R00734, EC 2.6.1.1). Catalysed by aspartate aminotransferase, cytoplasmic: Got1; aspartate aminotransferase, mitochondrial: Got2.
D-Ribose 5-phosphate => 5-Phospho-alpha-D-ribose 1-diphosphate. ATP + D-Ribose 5-phosphate <=> AMP + 5-Phospho-alpha-D-ribose 1-diphosphate (R01049, EC 2.7.6.1). Catalysed by ribose-phosphate pyrophosphokinase: Prps (129614734), 129616410, 129616905.
Pyruvate => Oxaloacetate. ATP + Pyruvate + HCO3- <=> ADP + Orthophosphate + Oxaloacetate (R00344, EC 6.4.1.1). Catalysed by pyruvate carboxylase: 129606514, 129608573.
(2R,3S)-3-Isopropylmalate => 4-Methyl-2-oxopentanoate. (2R,3S)-3-Isopropylmalate + NAD+ <=> 4-Methyl-2-oxopentanoate + CO2 + NADH + H+ (R10052, EC 1.1.1.85). Catalysed by 3-isopropylmalate dehydrogenase: 129617604.
L-Aspartate <=> Oxaloacetate. L-Aspartate + 2-Oxoglutarate <=> Oxaloacetate + L-Glutamate (R00355, EC 2.6.1.1). Catalysed by aspartate aminotransferase, cytoplasmic: Got1; aspartate aminotransferase, mitochondrial: Got2.
L-Aspartate => L-Asparagine. ATP + L-Aspartate + L-Glutamine + H2O <=> AMP + Diphosphate + L-Asparagine + L-Glutamate (R00578, EC 6.3.5.4). Catalysed by asparagine synthase (glutamine-hydrolysing): AsnS (129608964).
L-Glutamate => L-Glutamine. ATP + L-Glutamate + Ammonia <=> ADP + Orthophosphate + L-Glutamine (R00253, EC 6.3.1.2). Catalysed by glutamine synthetase: 129605472, Gs1 (129615869), Gs2 (129616971).
L-Threonine <=> Glycine. L-Threonine <=> Glycine + Acetaldehyde (R00751, EC 4.1.2.48). Catalysed by threonine aldolase: 129611806.
Glycine <=> L-Serine. 5,10-Methylenetetrahydrofolate + Glycine + H2O <=> Tetrahydrofolate + L-Serine (R00945, EC 2.1.2.1). Catalysed by glycine hydroxymethyltransferase: Shmt (129610372), 129617047.
L-Serine => Pyruvate. L-Serine <=> Pyruvate + Ammonia (R00220, EC 4.3.1.19). Catalysed by threonine dehydratase: 129611760.
2-Oxoglutarate <=> L-Glutamate. L-Alanine + 2-Oxoglutarate <=> Pyruvate + L-Glutamate (R00258, EC 2.6.1.2). Catalysed by alanine transaminase: 129613146.
(S)-1-Pyrroline-5-carboxylate => L-Proline. L-Proline + NAD+ <=> (S)-1-Pyrroline-5-carboxylate + NADH + H+ (R01248, EC 1.5.1.2). Catalysed by pyrroline-5-carboxylate reductase: P5cr, P5cr-2.
L-Phenylalanine => L-Tyrosine. Tetrahydrobiopterin + L-Phenylalanine + Oxygen <=> Dihydrobiopterin + L-Tyrosine + H2O (R01795, EC 1.14.16.1). Catalysed by phenylalanine-4-hydroxylase: 129611569.
L-Leucine <=> 4-Methyl-2-oxopentanoate. L-Leucine + 2-Oxoglutarate <=> 4-Methyl-2-oxopentanoate + L-Glutamate (R01090, EC 2.6.1.42). Catalysed by branched-chain amino acid aminotransferase: Bcat.

Other genes on the map
129610451: uncharacterized protein LOC129610451 [K00264; EC 1.4.1.14]
129618227: LOW QUALITY PROTEIN: uncharacterized protein LOC129618227 [K00264; EC 1.4.1.14]

Name of this pathway: Biosynthesis of amino acids - Condylostylus longicornis
KEGG pathway clon01230
Class: Pathway map

Modules complete in this genome
Serine biosynthesis, glycerate-3P => serine (M00020)
Cysteine biosynthesis, homocysteine + serine => cysteine (M00338)
Citrate cycle, first carbon oxidation, oxaloacetate => 2-oxoglutarate (M00010)
Glycolysis, core module involving three-carbon compounds (M00002)
PRPP biosynthesis, ribose-5P => PRPP (M00005)
Pentose phosphate pathway, non-oxidative phase, fructose-6P => ribose-5P (M00007)
Proline biosynthesis, glutamate => proline (M00015)
